Benzoate degradation in Phaeobacter gallaeciensis DSM 26640
Subsystem of KBase model GCF_000511385.1, a genome-scale metabolic model of Phaeobacter gallaeciensis DSM 26640. It holds 6 reactions and 13 genes.
The model file names no subsystems; reactions are grouped by the subsystem or pathway that their identifiers have in BiGG, VMH, KEGG or MetaCyc, so a group may be only a fragment of its pathway.

reaction | equation | compartment | EC | gene rule | PMID
(S)-3-Hydroxybutanoyl-CoA:NADP+ oxidoreductase | NADP + (S)-3-Hydroxybutyryl-CoA <=> NADPH + H+ + Acetoacetyl-CoA | cytosol | 1.1.1.157 | GAL_RS01250 | -
Protocatechuate:oxygen 3,4-oxidoreductase (decyclizing) | O2 + Protocatechuate => 2 H+ + 3-Carboxy-cis,cis-muconate | cytosol | 1.13.11.3 | pcaG [GAL_RS15910] or (pcaH [GAL_RS15905] and GAL_RS05190) | -
2-Carboxy-2,5-dihydro-5-oxofuran-2-acetate lyase (decyclizing) | 4-Carboxymuconolactone <=> H+ + 3-Carboxy-cis,cis-muconate | cytosol | 5.5.1.2 | GAL_RS14885 | -
4-Carboxymuconolactone carboxy-lyase | H+ + 4-Carboxymuconolactone => CO2 + 3-oxoadipate-enol-lactone | cytosol | 4.1.1.44 | GAL_RS11930 and pcaC [GAL_RS15900] and GAL_RS12140 and GAL_RS06275 | -
4-Carboxymethylbut-3-en-4-olide enol-lactonohydrolase | H2O + 3-oxoadipate-enol-lactone => H+ + 3-Oxoadipate | cytosol | 3.1.1.24 | GAL_RS13770 and pcaD [GAL_RS14880] and GAL_RS06295 | -
4-oxalocrotonate tautomerase | 2-Hydroxymuconate => 4-Oxalocrotonate | cytosol | 5.3.2.-, 5.3.2.6 | GAL_RS18800 | -